One subsystem of C_acetobutylicum (DriesClose/Validation-PaRMMoSaHN), a genome-scale metabolic model of an organism or community that the file does not name: 8 reactions and 6 genes.

1. L-Aspartate:2-oxoglutarate aminotransferase, EC 2.6.1.1
   2-Oxoglutarate + L-Aspartate <-> L-Glutamate + Oxaloacetate  (cytosol)
   Genes: BCPNCO_02110 or BCPNCO_05295 or BCPNCO_08855 or BCPNCO_09390 or BCPNCO_12185

2. L-Phenylalanine:2-oxoglutarate aminotransferase, EC 2.6.1.1, 2.6.1.57, 2.6.1.27
   2-Oxoglutarate + L-Phenylalanine <-> L-Glutamate + Phenylpyruvate  (cytosol)
   Genes: BCPNCO_02110 or BCPNCO_05295 or BCPNCO_08855 or BCPNCO_09390 or BCPNCO_12185

3. L-Tyrosine:2-oxoglutarate aminotransferase, EC 2.6.1.1
   2-Oxoglutarate + L-Tyrosine <-> L-Glutamate + p-hydroxyphenylpyruvate  (cytosol)
   Genes: BCPNCO_02110 or BCPNCO_05295 or BCPNCO_08855 or BCPNCO_09390 or BCPNCO_12185

4. L-Cysteine:2-oxoglutarate aminotransferase, EC 2.6.1.1
   2-Oxoglutarate + L-Cysteine <-> L-Glutamate + Mercaptopyruvate  (cytosol)
   Genes: BCPNCO_02110 or BCPNCO_05295 or BCPNCO_08855 or BCPNCO_09390 or BCPNCO_12185

5. L-Cysteate:2-oxoglutarate aminotransferase, EC 2.6.1.1
   2-Oxoglutarate + L-Cysteate <-> L-Glutamate + 3-Sulfopyruvate  (cytosol)
   Genes: BCPNCO_02110 or BCPNCO_05295 or BCPNCO_08855 or BCPNCO_09390 or BCPNCO_12185

6. 3-Sulfino-L-alanine:2-oxoglutarate aminotransferase, EC 2.6.1.1
   2-Oxoglutarate + 3-Sulfinoalanine <-> L-Glutamate + 3-Sulfinopyruvate  (cytosol)
   Genes: BCPNCO_02110 or BCPNCO_05295 or BCPNCO_08855 or BCPNCO_09390 or BCPNCO_12185

7. L-erythro-4-Hydroxyglutamate:2-oxoglutarate aminotransferase, EC 2.6.1.1
   2-Oxoglutarate + (2S,4R)-2-amino-4-hydroxypentanedioate <-> L-Glutamate + (2R)-2-hydroxy-4-oxopentanedioate  (cytosol)
   Genes: BCPNCO_02110 or BCPNCO_05295 or BCPNCO_08855 or BCPNCO_09390 or BCPNCO_12185

8. (R)-2-hydroxyacid:NAD+ oxidoreductase, EC 1.1.1.337
   NAD + (2R)-3-Sulfolactate <-> H+ + NADH + 3-Sulfopyruvate  (cytosol)
   Genes: BCPNCO_03080

Genes: BCPNCO_02110, BCPNCO_05295, BCPNCO_08855, BCPNCO_09390, BCPNCO_12185, BCPNCO_03080

Subsystem: (R)-cysteate degradation